Cysteine and methionine metabolism in Gardnerella vaginalis ATCC 14018 = JCM 11026
Subsystem of 585528.15 (emmamglass/Gardnerella_Pangenome), a genome-scale metabolic model of Gardnerella vaginalis ATCC 14018 = JCM 11026. It holds 15 reactions and 17 genes.
The model file names no subsystems; reactions are grouped by the subsystem or pathway that their identifiers have in BiGG, VMH, KEGG or MetaCyc, so a group may be only a fragment of its pathway.
Identifiers like gvg:HMPREF0421_21032 are KEGG genes, often of other species, which seem to stand in for this genome's matching genes.

1. Serine Acetyltransferase (rxn27109_c), EC 2.3.1.30
   Acetyl-CoA + L-Serine <=> CoA + O-Acetyl-L-serine  (cytosol)
   Genes: gvg:HMPREF0421_21032 or mpl:Mpal_1220

2. Cysteine Synthase (rxn32343_c), EC 2.5.1.47, 2.5.1.65
   H2S + O-Acetyl-L-serine => Acetate + L-Cysteine  (cytosol)
   Genes: pfla:Pflav_073950 or gvg:HMPREF0421_21031

3. CGT (rxn34671_c), EC 2.6.1.1, 2.6.1.3
   L-Glutamate + Mercaptopyruvate <=> 2-Oxoglutarate + L-Cysteine  (cytosol)
   Genes: gvg:HMPREF0421_20325

4. L-Cysteate:2-oxoglutarate aminotransferase (rxn33740_c), EC 2.6.1.1
   L-Cysteate + 2-Oxoglutarate <=> 3-Sulfopyruvate + L-Glutamate  (cytosol)
   Genes: gvg:HMPREF0421_20325

5. 3-Sulfino-L-Alanine:2-Oxoglutarate Aminotransferase (rxn33295_c), EC 2.6.1.1
   3-Sulfinoalanine + 2-Oxoglutarate <=> 3-Sulfinopyruvate + L-Glutamate  (cytosol)
   Genes: gvg:HMPREF0421_20325

6. 3-Mercaptolactate:NAD+ oxidoreductase (rxn02228_c), EC 1.1.1.27
   3-Mercaptolactate + NAD <=> Mercaptopyruvate + NADH + H+  (cytosol)
   Genes: gvg:HMPREF0421_20527 or gvg:HMPREF0421_20719

7. L-Serine hydro-lyase (deaminating) (rxn00426_c), EC 4.3.1.17
   L-Serine <=> Dehydroalanine + H2O  (cytosol)
   Genes: gvg:HMPREF0421_20456

8. 5'-methylthioadenosine nucleosidase (rxn30734_c), EC 3.2.2.16, 3.2.2.9
   5-Methylthioadenosine + H2O <=> 5-Methylthio-D-ribose + Adenine  (cytosol)
   Genes: gvg:HMPREF0421_20379 or gvg:HMPREF0421_20349

9. S-Adenosyl-L-homocysteine homocysteinylribohydrolase (rxn00143_c), EC 3.2.2.9
   H2O + S-Adenosyl-homocysteine <=> S-Ribosylhomocysteine + Adenine  (cytosol)
   Genes: gvg:HMPREF0421_20379 or gvg:HMPREF0421_20349

10. S-(5-deoxy-D-ribos-5-yl)-L-homocysteine homocysteine-lyase[(4S)-4,5-dihydroxypentan-2,3-dione-forming] (rxn14169_c), EC 4.4.1.21
   S-Ribosylhomocysteine => N-(3-Oxododecanoyl)homoserine lactone + Homocysteine  (cytosol)
   Genes: gvg:HMPREF0421_20913

11. 5-Methyltetrahydrofolate:L-homocysteine S-methyltransferase (rxn35345_c), EC 2.1.1.13
   5-Methyltetrahydrofolate + Homocysteine <=> L-Methionine + Tetrahydrofolate  (cytosol)
   Genes: daa:AKL17_2636

12. Methionine Adenosyltransferase (rxn28979_c), EC 2.5.1.6
   H2O + ATP + L-Methionine => Phosphate + PPi + S-Adenosyl-L-methionine + H+  (cytosol)
   Genes: gvg:HMPREF0421_20762

13. DNA (cytosine-5-)-methyltransferase (rxn35283_c), EC 2.1.1.37
   DNA cytosine + S-Adenosyl-L-methionine <=> DNA 5-methylcytosine + S-Adenosyl-homocysteine + H+  (cytosol)
   Genes: ank:AnaeK_3948 or gvg:HMPREF0421_21313

14. ADENOSYLHOMOCYSTEINASE-RXN (rxn33400_c), EC 3.3.1.1
   H2O + S-Adenosyl-homocysteine <=> Homocysteine + Adenosine  (cytosol)
   Genes: gvg:HMPREF0421_20382

15. 5-Methyltetrahydropteroyltriglutamate---Homocysteine S-Methyltransferase (rxn35284_c), EC 2.1.1.14
   Homocysteine + 5-Methyltetrahydropteroyltri-L-glutamate => L-Methionine + Tetrahydropteroyltri-L-glutamate  (cytosol)
   Genes: gvh:HMPREF9231_0819

Genes: pfla:Pflav_073950, gvg:HMPREF0421_21031, ank:AnaeK_3948, gvg:HMPREF0421_21313, gvg:HMPREF0421_20913, gvg:HMPREF0421_21032, mpl:Mpal_1220, daa:AKL17_2636, gvh:HMPREF9231_0819, gvg:HMPREF0421_20527, gvg:HMPREF0421_20719, gvg:HMPREF0421_20456, gvg:HMPREF0421_20325, gvg:HMPREF0421_20379, gvg:HMPREF0421_20349, gvg:HMPREF0421_20762, gvg:HMPREF0421_20382